AGORA2 Escherichia coli EC1734: Squalene and cholesterol synthesis
Organism: Escherichia coli EC1734
4 reactions and 7 genes.

- (R)-5-Diphosphomevalonate + ATP → ADP + CO2 + Isopentenyl diphosphate + phosphate in the cytosol. Diphosphomevalonate Decarboxylase, Cytosol, encoded by WP_000137640.1.
- Isopentenyl diphosphate ⇌ Dimethylallyl diphosphate in the cytosol. Isopentenyl-Diphosphate D-Isomerase (EC 5.3.3.2), encoded by ECEC1734_RS07615 or WP_001192814.1.
- Farnesyl diphosphate ⇌ alpha-Farnesene + Diphosphate in the cytosol. (2E,6E)-farnesyl-diphosphate diphosphate-lyase(alpha-farnesene-forming), encoded by ECEC1734_RS10710 or WP_001297933.1.
- ATP + (R)-mevalonate → (R)-5-phosphonatomevalonate(3-) + ADP + H+ in the cytosol. Mevalonate Kinase (ATP) Cytosol, encoded by ECEC1734_RS10180 or WP_001219315.1.

Genes: WP_000137640.1, ECEC1734_RS10710, WP_001297933.1, ECEC1734_RS07615, WP_001192814.1, ECEC1734_RS10180, WP_001219315.1